One subsystem of AGORA2 Salmonella enterica subsp enterica serovar Agona str 36 H 00, a genome-scale metabolic model of Salmonella enterica subsp enterica serovar Agona str 36 H 00, version 2.01: 20 reactions and 29 genes.

1. 3, 4-Dihydroxyphenylethyleneglycol:NAD+ Oxidoreductase, EC 1.1.1.1
   3,4-Dihydroxymandelaldehyde + H+ + NADH <-> 3,4-Dihydroxyphenylethyleneglycol + NAD+  (cytosol)
   Genes: SA36_RS17480 or WP_000152567.1 or SA36_RS18400 or WP_000864936.1 or SA36_RS27065
   Rhea 31150; KEGG R04880; MetaNetX MNXR94833

2. 3-Hydroxyphenylacetate,NADH:oxygen oxidoreductase (3-hydroxylating), EC 1.14.13.3
   3-Hydroxyphenylacetate + H+ + NADH + O2 -> (3,4-dihydroxyphenyl)acetate + H2O + NAD+  (cytosol)
   Genes: SA36_RS21470
   MetaNetX MNXR15304

3. 3,4-dihydroxyphenylacetate 2,3-dioxygenase, EC 1.13.11.15
   (3,4-dihydroxyphenyl)acetate + O2 -> 5-Carboxymethyl-2-hydroxymuconate semialdehyde + H+  (cytosol)
   Genes: (SA36_RS21490 or WP_000516978.1) or (WP_000516978.1 or SA36_RS21490)
   MetaNetX MNXR56777

4. 4 carboxy 2 hydroxymuconate 6 semialdehyde dehydrogenase, EC 1.1.1.312
   5-Carboxymethyl-2-hydroxymuconate semialdehyde + H2O + NAD+ -> 5-Carboxymethyl-2-hydroxymuconate + 2 H+ + NADH  (cytosol)
   Genes: SA36_RS21485 or WP_000723524.1
   MetaNetX MNXR56603

5. 5 carboxymethyl 2 hydroxymuconate delta isomerase, EC 5.3.3.10
   5-Carboxymethyl-2-hydroxymuconate <-> 5-Carboxy-2-oxohept-3-enedioate  (cytosol)
   Genes: SA36_RS21495
   MetaNetX MNXR81415

6. 5 carboxy 2 oxohept 3 enedioate decarboxylation, EC 4.1.1.68
   5-Carboxy-2-oxohept-3-enedioate + H+ -> 2-Hydroxyhepta-2-4-dienedioate + CO2  (cytosol)
   Genes: SA36_RS21480
   MetaNetX MNXR85217

7. 2-hydroxyhepta-2,4-diene-1,7-dioate isomerase, EC 4.1.1.68
   2-Hydroxyhepta-2-4-dienedioate <-> 2-Oxohept-3-ene-1,7-dioate  (cytosol)
   Genes: WP_000679210.1 or SA36_RS21480
   MetaNetX MNXR85184

8. 2-oxo-hept-3-ene-1,7-dioate hydratase, EC 4.2.1.-
   2-Oxohept-3-ene-1,7-dioate + H2O -> 2,4-Dihydroxyhept-2-enedioate  (cytosol)
   Genes: WP_000884794.1 or SA36_RS21500
   MetaNetX MNXR83522

9. 2,4-dihydroxyhept-2-ene-1,7-dioic acid aldolase, EC 4.1.2.52
   2,4-Dihydroxyhept-2-enedioate -> Pyruvate + Succinic semialdehyde  (cytosol)
   Genes: SA36_RS21505
   MetaNetX MNXR59271

10. Gentisate:oxygen 1,2-oxidoreductase (decyclizing)
   2,5-dihydroxybenzoate + O2 <-> H+ + Maleylpyruvate  (cytosol)
   Genes: SA36_RS23675 or WP_001289857.1

11. 3-Maleylpyruvate cis-trans-isomerase
   Maleylpyruvate <-> 3-Fumarylpyruvate  (cytosol)
   Genes: WP_000861341.1 or WP_000969432.1

12. Arogenate dehydrogenase (NAD+), EC 1.3.1.43
   L-Arogenate + NAD+ <-> CO2 + NADH + L-tyrosine  (cytosol)
   Genes: 1265617.3.2904_10_23.peg
   MetaNetX MNXR7251

13. 2-iminoacetate synthase
   S-Adenosyl-L-methionine + NADPH + L-tyrosine <-> 5-Deoxyadenosine + H+ + Iminoglycine + L-methionine + NADP+ + p-Cresol  (cytosol)
   Genes: 1265617.3.4775.peg

14. Tyrosine Transaminase, EC 2.6.1.1, 2.6.1.5, 2.6.1.57, 2.6.1.9
   2-Oxoglutarate + L-tyrosine <-> 3-(4-hydroxyphenyl)pyruvate + L-glutamate  (cytosol)
   Genes: 1265617.3.2740_16.peg or 1265617.3.3178_21.peg or 1265617.3.3605_20.peg
   KEGG R00734; MetaNetX MNXR105000

15. 4-Hydroxyphenylpyruvate:oxygen oxidoreductase (decarboxylating)
   2 3-(4-hydroxyphenyl)pyruvate + O2 -> 2 4-hydroxyphenylacetate + 2 CO2  (cytosol)
   Genes: WP_000815324.1

16. 4-hydroxyphenylacetate,nadh[c]:oxygen oxidoreductase (3-hydroxylating), EC 1.14.13.3
   4-hydroxyphenylacetate + H+ + NADH + O2 -> (3,4-dihydroxyphenyl)acetate + H2O + NAD+  (cytosol)
   Genes: SA36_RS21470
   MetaNetX MNXR72011

17. prephenate dehydrogenase, EC 1.3.1.12
   NAD+ + Prephenate -> 3-(4-hydroxyphenyl)pyruvate + CO2 + NADH  (cytosol)
   Genes: 1265617.3.2904_10_23.peg
   MetaNetX MNXR4402

18. PrephenateNADP+ oxidoreductase(decarboxylating), EC 1.3.1.13
   NADP+ + Prephenate -> 3-(4-hydroxyphenyl)pyruvate + CO2 + NADPH  (cytosol)
   Genes: SA36_RS20005
   MetaNetX MNXR4403

19. ATP:[protein]-L-tyrosine O-phosphotransferase (receptor-type)
   ATP + H+ + Protein tyrosine <-> Protein Tyrosine Phosphate + ADP  (cytosol)
   Genes: WP_001145339.1

20. Catechol O-Methyltransferase, EC 2.1.1.6
   S-Adenosyl-L-methionine + Tyramine -> N-methyltyraminium + S-Adenosyl-L-homocysteine + H+  (cytosol)
   Genes: SA36_RS22915
   MetaNetX MNXR7608

Genes: 1265617.3.4775.peg, SA36_RS17480, WP_000152567.1, SA36_RS18400, WP_000864936.1, SA36_RS27065, WP_000815324.1, SA36_RS21470, SA36_RS21485, WP_000723524.1, SA36_RS21480, SA36_RS21495, SA36_RS21505, SA36_RS21490, WP_000516978.1, SA36_RS23675, WP_001289857.1, WP_000679210.1, 1265617.3.2904_10_23.peg, WP_000861341.1, WP_000969432.1, WP_000884794.1, SA36_RS21500, SA36_RS20005, WP_001145339.1, SA36_RS22915, 1265617.3.2740_16.peg, 1265617.3.3178_21.peg, 1265617.3.3605_20.peg

Subsystem: Tyrosine metabolism